Helicobacter pylori 26695_GCF_000307795.1.seed (wupeng1998/PEAR): Propanoate metabolism
Organism: Helicobacter pylori 26695
3 reactions and 6 genes.
The model file names no subsystems; reactions are grouped by the subsystem or pathway that their identifiers have in BiGG, VMH, KEGG or MetaCyc, so a group may be only a fragment of its pathway.

1. Propionyladenylate:CoA propionyltransferase, EC 6.2.1.1, 6.2.1.17
   CoA + Propionyladenylate -> AMP + H+ + Propionyl-CoA  (cytosol)
   Genes: WP_001175410.1

2. Propane-1,3-diol:NAD+ 1-oxidoreductase, EC 1.1.1.1, 1.1.1.202
   NADH + H+ + Propanal <-> NAD + Optal  (cytosol)
   Genes: WP_001265981.1

3. 2-oxobutanoate:ferredoxin 2-oxidoreductase (CoA-propanoylating), EC 1.2.7.1, 1.2.7.2
   CoA + 2-Oxobutyrate + 2 Oxidizedferredoxin -> CO2 + H+ + Propionyl-CoA + 2 Reducedferredoxin  (cytosol)
   Genes: WP_001129867.1 or WP_000486467.1 or WP_000238135.1 or OW489_RS07455

Genes: WP_001175410.1, WP_001265981.1, WP_001129867.1, WP_000486467.1, WP_000238135.1, OW489_RS07455